Lipids in an organism or community that the file does not name
Subsystem of SRR9275144.asm1 (Gibbons-Lab/2021_microbiome_course_data), a genome-scale metabolic model of an organism or community that the file does not name. It holds 7 reactions and 7 genes.
The model file names no subsystems; reactions are grouped by the subsystem or pathway that their identifiers have in BiGG, VMH, KEGG or MetaCyc, so a group may be only a fragment of its pathway.

reaction | equation | compartment | EC | gene rule | PMID
Acyl CoA dehydrogenase  decanoyl CoA | Decanoyl CoA + Nicotinamide adenine dinucleotide <=> Trans-Dec-2-enoyl-CoA + H+ + Nicotinamide adenine dinucleotide - reduced | cytosol | 1.3.99.3 | k141_113_63 | -
Acyl CoA dehydrogenase  dodecanoyl CoA | Dodecanoyl CoA n C120CoA + Nicotinamide adenine dinucleotide <=> H+ + Nicotinamide adenine dinucleotide - reduced + Trans Dodec 2 enoyl CoA | cytosol | - | k141_113_63 | -
3 hydroxyacyl CoA dehydratase  3 hydroxydodecanoyl CoA | (S)-3-Hydroxydodecanoyl-CoA <=> H2O + Trans Dodec 2 enoyl CoA | cytosol | 4.2.1.17, 4.2.1.74 | k141_58_127 | -
Acyl-CoA dehydrogenase (hexadecanoyl-CoA) | Nicotinamide adenine dinucleotide + Palmitoyl-CoA (n-C16:0CoA) <=> H+ + Trans-Hexadec-2-enoyl-CoA + Nicotinamide adenine dinucleotide - reduced | cytosol | - | k141_113_63 | -
3 hydroxyacyl CoA dehydratase  3 hydroxybutanoyl CoA | S 3 Hydroxybutyryl CoA <=> Crotonoyl-CoA + H2O | cytosol | 4.2.1.150, 4.2.1.17, 4.2.1.55 | k141_58_127 | -
3 hydroxyacyl CoA dehydrogenase | 3-Hydroxy-2-methylpropanoate + Nicotinamide adenine dinucleotide => H+ + S Methylmalonate semialdehyde + Nicotinamide adenine dinucleotide - reduced | cytosol | - | - | -
B-ketoacyl synthetase (n-C14:0) | Acetyl-CoA + 17 H+ + 6 Malonyl CoA + 12 Nicotinamide adenine dinucleotide phosphate - reduced => 6 CO2 + 7 Coenzyme A + 5 H2O + 12 Nicotinamide adenine dinucleotide phosphate + Tetradecanoate (n-C14:0) | cytosol | 2.3.1.41 | (k141_50_25 and k141_53_164 and k141_57_3 and k141_57_56) or (k141_101_90 and k141_50_25 and k141_53_164 and k141_57_3 and k141_57_56) | -